Glycerophospholipid metabolism in Lacticaseibacillus paracasei
Subsystem of Lactobacillus paracasei strain RI-210 (Tjmoutinho/Lactobacillus), a genome-scale metabolic model of Lacticaseibacillus paracasei. It holds 10 reactions and 9 genes.
The model file names no subsystems; reactions are grouped by the subsystem or pathway that their identifiers have in BiGG, VMH, KEGG or MetaCyc, so a group may be only a fragment of its pathway.

1. sn-Glycero-3-phosphocholine glycerophosphohydrolase (rxn00758_c), EC 3.1.4.2, 3.1.4.46
   H2O + Glycerophosphocholine -> H+ + Glycerol-3-phosphate + Choline  (cytosol)
   Genes: 1597__SBML_DOTjSBML_DOT__peg_._1291 or 1597__SBML_DOTjSBML_DOT__peg_._366 or 1597__SBML_DOTjSBML_DOT__peg_._665

2. sn-Glycerol-3-phosphate:NADP+ 2-oxidoreductase (rxn00612_c), EC 1.1.1.94
   NADP + Glycerol-3-phosphate <-> NADPH + H+ + Glycerone-phosphate  (cytosol)
   Genes: 1597__SBML_DOTjSBML_DOT__peg_._2490 or 1597__SBML_DOTjSBML_DOT__peg_._2490

3. sn-Glycerol-3-phosphate:NAD+ 2-oxidoreductase (rxn00611_c), EC 1.1.1.8, 1.1.1.94
   NAD + Glycerol-3-phosphate <-> NADH + H+ + Glycerone-phosphate  (cytosol)
   Genes: 1597__SBML_DOTjSBML_DOT__peg_._2490 or 1597__SBML_DOTjSBML_DOT__peg_._2490

4. Acyl-CoA:glycerone-phosphate O-acyltransferase (rxn05919_c), EC 2.3.1.42
   Glycerone-phosphate + Acyl-CoA <-> CoA + Acylglycerone phosphate  (cytosol)
   Genes: 1597__SBML_DOTjSBML_DOT__peg_._3056

5. sn-Glycerol-3-phosphate:(acceptor) 2-oxidoreductase (rxn00616_c), EC 1.1.5.3, 1.1.99.5
   FAD + H+ + Glycerol-3-phosphate <-> Glycerone-phosphate + FADH2  (cytosol)
   Genes: 1597__SBML_DOTjSBML_DOT__peg_._841

6. sn-Glycero-3-phosphoethanolamine glycerophosphohydrolase (rxn01073_c), EC 3.1.4.2, 3.1.4.46
   H2O + Glycerophosphoethanolamine <-> H+ + Glycerol-3-phosphate + Aminoethanol  (cytosol)
   Genes: 1597__SBML_DOTjSBML_DOT__peg_._1291 or 1597__SBML_DOTjSBML_DOT__peg_._366 or 1597__SBML_DOTjSBML_DOT__peg_._665

7. CTP:sn-glycerol-3-phosphate cytidylyltransferase (rxn00621_c), EC 2.7.7.39
   CTP + Glycerol-3-phosphate -> PPi + CDPglycerol  (cytosol)

8. ethanolamine ammonia-lyase (acetaldehyde-forming) (rxn00539_c), EC 4.3.1.7
   Aminoethanol <-> NH3 + Acetaldehyde  (cytosol)
   Genes: 1597__SBML_DOTjSBML_DOT__peg_._2590

9. ATP:choline phosphotransferase (rxn00751_c), EC 2.7.1.32
   ATP + Choline <-> ADP + H+ + Phosphocholine  (cytosol)
   Genes: 1597__SBML_DOTjSBML_DOT__peg_._1453

10. CTP:ethanolamine-phosphate cytidylyltransferase (rxn01479_c), EC 2.7.7.14
   CTP + Phosphoethanolamine <-> PPi + CDPethanolamine  (cytosol)
   Genes: 1597__SBML_DOTjSBML_DOT__peg_._319

Genes: 1597__SBML_DOTjSBML_DOT__peg_._2590, 1597__SBML_DOTjSBML_DOT__peg_._2490, 1597__SBML_DOTjSBML_DOT__peg_._1291, 1597__SBML_DOTjSBML_DOT__peg_._366, 1597__SBML_DOTjSBML_DOT__peg_._665, 1597__SBML_DOTjSBML_DOT__peg_._319, 1597__SBML_DOTjSBML_DOT__peg_._1453, 1597__SBML_DOTjSBML_DOT__peg_._3056, 1597__SBML_DOTjSBML_DOT__peg_._841